29391.22 (emmamglass/PATHGENN): Tryptophan metabolism
Organism: Gemella morbillorum
10 reactions and 8 genes.
The model file names no subsystems; reactions are grouped by the subsystem or pathway that their identifiers have in BiGG, VMH, KEGG or MetaCyc, so a group may be only a fragment of its pathway.
Gene identifiers with a prefix, such as vei:Veis_0353, appear to be sequence matches in KEGG and can belong to other species.

1. Indole Acetamide Hydrolase, EC 3.5.1.4
   Indole-3-acetamide + H2O => Indoleacetate + NH3  (cytosol)
   Genes: vei:Veis_0353 or gmo:NCTC11323_00329 or lagg:B0E33_10030 or fbt:D770_25305

2. Indole-3-acetaldehyde:NAD+ oxidoreductase, EC 1.2.1.3
   Indoleacetaldehyde + H2O + NAD <=> NADH + 2 H+ + Indoleacetate  (cytosol)
   Genes: gmo:NCTC11323_00755

3. 5-Hydroxyindoleacetaldehyde:NAD+ oxidoreductase, EC 1.2.1.3
   5-Hydroxyindoleacetaldehyde + H2O + NAD <=> 5-Hydroxyindoleacetate + NADH + 2 H+  (cytosol)
   Genes: gmo:NCTC11323_00755

4. 2-Aminomuconate Aminohydrolase, EC 3.5.99.5
   o-Aminomuconate + H2O => 4-Oxalocrotonate + NH3  (cytosol)
   Genes: gms:SOIL9_56630

5. Acetyl-CoA:aralkylamine N-acetyltransferase, EC 2.3.1.87
   Serotonin + Acetyl-CoA => N-Acetylserotonin + CoA + H+  (cytosol)
   Genes: mpy:Mpsy_1118

6. Aryl-formylamine amidohydrolase, EC 3.5.1.9
   5-Hydroxy-N-formylkynurenine + H2O <=> 5-Hydroxykynurenine + Formate + H+  (cytosol)
   Genes: smu:SMU_1172c

7. Arylformamidase, EC 3.5.1.9
   N-Formylkynurenine + H2O <=> L-Kynurenine + Formate + H+  (cytosol)
   Genes: smu:SMU_1172c

8. N-Formylanthranilate amidohydrolase, EC 3.5.1.9
   Formylanthranilate + H2O <=> Formate + H+ + Anthranilate  (cytosol)
   Genes: smu:SMU_1172c

9. L-Kynurenine hydrolase, EC 3.7.1.3
   L-Kynurenine + H2O => L-Alanine + H+ + Anthranilate  (cytosol)

10. L-tryptophan:oxygen 2,3-oxidoreductase (decyclizing), EC 1.13.11.11, 1.13.11.52
   O2 + L-Tryptophan => N-Formylkynurenine  (cytosol)